1_base (AuReMe/MeneVal): glyoxylate cycle
Organism: an organism or community that the file does not name
6 reactions and 14 genes.

1. Aconitate hydratase 2 (ACONITATEDEHYDR-RXN)
   citrate ⇌ cis-aconitate + H2O  (cytosol)
   Genes: (c0848) or (c1745) or (c0147)

2. cis-aconitate hydratase (ACONITATEHYDR-RXN)
   cis-aconitate + H2O ⇌ D-threo-isocitrate  (cytosol)
   Genes: (c0848) or (c1745) or (c0147)

3. Isocitrate lyase (ISOCIT-CLEAV-RXN)
   D-threo-isocitrate ⇌ succinate + glyoxylate  (cytosol)
   Genes: c4972

4. Malate synthase G (MALSYN-RXN)
   glyoxylate + acetyl-CoA + H2O → H+ + (S)-malate + CoA  (cytosol)
   Genes: (c3705) or (c4971)

5. NAD-dependent malic enzyme (MALATE-DEH-RXN)
   (S)-malate + NAD+ ⇌ oxaloacetate + NADH + H+  (cytosol)
   Genes: (c2751) or (c0885) or (c4396) or (c1912) or (c3991)

6. Citrate synthase (CITSYN-RXN)
   acetyl-CoA + H2O + oxaloacetate → citrate + CoA + H+  (cytosol)
   Genes: (c0452) or (c0796) or (c0797)